One subsystem of Path2Models BMID000000142815, a genome-scale metabolic model of Helicobacter pylori Rif1: 1 reaction and 4 genes.
The model assigns no subsystems; reactions are grouped by the KEGG pathway of their KEGG reaction, so a group may be only a fragment of its pathway. Arrows are two-way because the pipeline did not curate directions.

- 2,4-Diamino-6-nitrotoluene <=> 2,4-Diamino-6-hydroxylaminotoluene in the intracellular. R08034 (EC 1.12.7.2, 1.12.99.6, 1.2.7.1, 1.2.7.4, 1.2.99.2, 2.1.1.245), encoded by C695_05720 or C695_05725 or C695_05730 or C695_05735. KEGG R08034.

Genes: C695_05720, C695_05725, C695_05730, C695_05735

Subsystem: Nitrotoluene degradation